Triacylglycerol Metabolism TG(10:0/10:0/29:0) (SMP0006901, PW007759)

Organism: Saccharomyces cerevisiae
Category: Metabolic

Summary:
A triglyceride (TG, triacylglycerol, TAG, or triacylglyceride) is an ester derived from glycerol and three fatty acids. The biosynthesis of triacylglycerol is localized to the endoplasmic reticulum membrane and starts with glycerol 3-phosphate reacting with acyl-CoA through a glycerol-3-phosphate O-acyltransferase resulting in the release of lysophosphatidic acid (LPA). This, in turn, reacts with an acyl-CoA through a lipase complex resulting in the release of CoA and phosphatidic acid. Phosphatidic acid reacts with water through a phosphatidic acid phosphohydrolase 1 resulting in the release of a phosphate and a diacylglycerol. This reaction can be reversed through a CTP-dependent diacylglycerol kinase. The diacylglycerol reacts in the endoplasmic reticulum with an acyl-CoA through a diacylglycerol O-acyltransferase resulting in the release of coenzyme A and a triacylglycerol. Triacylglycerol metabolism begins with a reaction with water through lipase resulting in the release of a fatty acid, hydrogen ion, and a diacylglycerol. Diacylglycerol then reacts with a lipase 3 resulting in the release of a fatty acid and a monoacylglycerol. Monoacylglycerol reacts with monoglyceride lipase resulting in the release of a fatty acid in glycerol.

Reactions and transport:
1. long-chain fatty acyl-CoA + Glycerol 3-phosphate => Coenzyme A + LPA(10:0/0:0); catalysed by Glycerol-3-phosphate O-acyltransferase (GPT2, SCT1); EC 2.3.1.15,2.3.1.42
2. LPA(10:0/0:0) + long-chain fatty acyl-CoA => Coenzyme A + PA(10:0/10:0); catalysed by oleoyl-CoA: lysophosphatidate acyltransferase (LOA1, ALE1, TGL4, SLC1, TGL5); EC 2.3.1.23,2.3.1.51
3. Water + PA(10:0/10:0) => DG(10:0/10:0/0:0) + Phosphate; catalysed by Phosphatidic acid phosphohydrolase 1 (PAH1); EC 3.1.3.4
4. DG(10:0/10:0/0:0) + Cytidine triphosphate => CDP + Hydrogen Ion + PA(10:0/10:0); catalysed by CTP-dependent diacylglycerol kinase 1 (DGK1); EC 2.7.1.174
5. DG(10:0/10:0/0:0) + long-chain fatty acyl-CoA => Coenzyme A + TG(10:0/10:0/29:0); catalysed by Diacylglycerol O-acyltransferase 1 (DGA1); EC 2.3.1.20,2.3.1.22
6. TG(10:0/10:0/29:0) + Water => DG(10:0/10:0/0:0) + Hydrogen Ion + Fatty Acid; catalysed by triacylglycerol lipase complex (TGL3, TGL4, TGL5, TGL1, TGL2); EC 3.1.1.13
7. DG(10:0/10:0/0:0) + Water => Palmitic acid + MG(29:0/0:0/0:0) + Hydrogen Ion; catalysed by Lipase 3 (TGL3); EC 3.1.1.3
8. DG(10:0/10:0/0:0) + MG(29:0/0:0/0:0) => TG(10:0/10:0/29:0)
9. Water + MG(29:0/0:0/0:0) => Glycerol + Palmitic acid + Hydrogen Ion; catalysed by Monoglyceride lipase (YJU3); EC 3.1.1.23
10. long-chain fatty acyl-CoA + Glycerol 3-phosphate => Coenzyme A + LPA(10:0/0:0); catalysed by glycerol-3-phosphate O-acyltransferase / dihydroxyacetone phosphate acyltransferase (GPT2); EC 2.3.1.15,2.3.1.42

Proteins:
Lipase 3 (TGL3, P40308); Lipase 2 (TGL2, P54857); Lipase 5 (TGL5, Q12043); Lipase 4 (TGL4, P36165); Diacylglycerol O-acyltransferase 1 (DGA1, Q08650); Sterol esterase TGL1 (TGL1, P34163); Monoglyceride lipase (YJU3, P28321); Glycerol-3-phosphate O-acyltransferase 2 (GPT2, P36148); Glycerol-3-phosphate O-acyltransferase 1 (SCT1, P32784); acyl-CoA:lyso-phospholipid acyltransferase (ALE1, Q08548); Probable 1-acyl-sn-glycerol-3-phosphate acyltransferase (SLC1, P33333); Lysophosphatidic acid:oleoyl-CoA acyltransferase 1 (LOA1, Q06508); glycerol-3-phosphate O-acyltransferase / dihydroxyacetone phosphate acyltransferase (GPT2, P36148); CTP-dependent diacylglycerol kinase 1 (DGK1, Q12382); Phosphatidic acid phosphohydrolase 1 (PAH1, P32567)

Metabolites:
CDP; Coenzyme A; Cytidine triphosphate; DG(10:0/10:0/0:0); Fatty Acid; Glycerol; Glycerol 3-phosphate; Hydrogen Ion; LPA(10:0/0:0); MG(29:0/0:0/0:0); PA(10:0/10:0); Palmitic acid; Phosphate; TG(10:0/10:0/29:0); Water; long-chain fatty acyl-CoA

References:
PMID 10515935, PMID 16916618, PMID 16267052, PMID 22345606